Pathway: Pantothenate and CoA biosynthesis - Sphingopyxis macrogoltabida EY-1
KEGG pathway smag00770
Organism: Sphingopyxis macrogoltabida EY-1 (Prokaryotes > Bacteria > Alphaproteobacteria > Sphingopyxis)
Genes are placed on KEGG's reference pathway by orthology. The organism may not use every step.
Class: Metabolism > Metabolism of cofactors and vitamins

## Coenzyme A biosynthesis, pantothenate => CoA (module M00120, complete in this genome)
(1) Pantothenate => D-4'-Phosphopantothenate. ATP + Pantothenate <=> ADP + D-4'-Phosphopantothenate (R03018, EC 2.7.1.33). Catalysed by type III pantothenate kinase: AN936_09220.
(2) D-4'-Phosphopantothenate => (R)-4'-Phosphopantothenoyl-L-cysteine. CTP + D-4'-Phosphopantothenate + L-Cysteine <=> CMP + Diphosphate + (R)-4'-Phosphopantothenoyl-L-cysteine (R04231, EC 6.3.2.5). Catalysed by phosphopantothenoylcysteine decarboxylase / phosphopantothenate---cysteine ligase: AN936_22470.
(3) (R)-4'-Phosphopantothenoyl-L-cysteine => Pantetheine 4'-phosphate. (R)-4'-Phosphopantothenoyl-L-cysteine <=> Pantetheine 4'-phosphate + CO2 (R03269, EC 4.1.1.36). Catalysed by phosphopantothenoylcysteine decarboxylase / phosphopantothenate---cysteine ligase: AN936_22470.
(4) Pantetheine 4'-phosphate <=> Dephospho-CoA. ATP + Pantetheine 4'-phosphate <=> Diphosphate + Dephospho-CoA (R03035, EC 2.7.7.3). Catalysed by pantetheine-phosphate adenylyltransferase: AN936_01560.
(5) Dephospho-CoA => CoA. ATP + Dephospho-CoA <=> ADP + CoA (R00130, EC 2.7.1.24). Catalysed by dephospho-CoA kinase: AN936_20540.

## Pantothenate biosynthesis, valine/L-aspartate => pantothenate (module M00119, partly present)
(1) L-Valine <=> 3-Methyl-2-oxobutanoic acid. L-Valine + 2-Oxoglutarate <=> 3-Methyl-2-oxobutanoic acid + L-Glutamate (R01214, EC 2.6.1.42). Catalysed by branched-chain amino acid aminotransferase: AN936_06205.
(2) 3-Methyl-2-oxobutanoic acid => 2-Dehydropantoate. 5,10-Methylenetetrahydrofolate + 3-Methyl-2-oxobutanoic acid + H2O <=> Tetrahydrofolate + 2-Dehydropantoate (R01226, EC 2.1.2.11). Catalysed by 3-methyl-2-oxobutanoate hydroxymethyltransferase: AN936_01485.
(3) 2-Dehydropantoate <=> (R)-Pantoate. Reaction R02472. No gene is listed for this step.
(4) New starting compound: L-Aspartate => beta-Alanine. Reaction R00489. No gene is listed for this step.
(5) (R)-Pantoate + beta-Alanine => Pantothenate. ATP + (R)-Pantoate + beta-Alanine <=> AMP + Diphosphate + Pantothenate (R02473, EC 6.3.2.1). Catalysed by pantoate--beta-alanine ligase: AN936_20905.

## Further reactions
* 3-Aminopropanal => beta-Alanine. 3-Aminopropanal + NAD+ + H2O <=> beta-Alanine + NADH + H+ (R00904, EC 1.2.1.3). Catalysed by aldehyde dehydrogenase (NAD+): AN936_08155, AN936_08315, AN936_13240, AN936_13265, AN936_15245, AN936_16320.
* Pantetheine 4'-phosphate <=> Dephospho-CoA. Dephospho-CoA + H2O <=> Pantetheine 4'-phosphate + AMP (R03036, EC 3.6.1.9). Catalysed by nucleoside triphosphate diphosphatase: mazG (AN936_08925).
* CoA + Apo-[acyl-carrier protein] => Acyl-carrier protein + Adenosine 3',5'-bisphosphate. CoA + Apo-[acyl-carrier protein] <=> Adenosine 3',5'-bisphosphate + Acyl-carrier protein (R01625, EC 2.7.8.7). Catalysed by holo-[acyl-carrier protein] synthase: AN936_10680.
* Pyruvate => (S)-2-Acetolactate. (S)-2-Acetolactate + CO2 <=> 2 Pyruvate (R00226, EC 2.2.1.6). Catalysed by acetolactate synthase I/II/III large subunit: AN936_00660, AN936_11430, AN936_15145; acetolactate synthase I/III small subunit: AN936_11435.
* (S)-2-Acetolactate => (R)-2,3-Dihydroxy-3-methylbutanoate. (R)-2,3-Dihydroxy-3-methylbutanoate + NADP+ <=> (S)-2-Acetolactate + NADPH + H+ (R04439, EC 1.1.1.86). Catalysed by ketol-acid reductoisomerase: AN936_11440.
* (R)-2,3-Dihydroxy-3-methylbutanoate => 3-Methyl-2-oxobutanoic acid. (R)-2,3-Dihydroxy-3-methylbutanoate <=> 3-Methyl-2-oxobutanoic acid + H2O (R04441, EC 4.2.1.9). Catalysed by dihydroxy-acid dehydratase: AN936_07610.
* Pantetheine => Pantetheine 4'-phosphate. ATP + Pantetheine <=> ADP + Pantetheine 4'-phosphate (R02971, EC 2.7.1.33). Catalysed by type III pantothenate kinase: AN936_09220.
* N-((R)-Pantothenoyl)-L-cysteine => (R)-4'-Phosphopantothenoyl-L-cysteine. ATP + N-((R)-Pantothenoyl)-L-cysteine <=> ADP + (R)-4'-Phosphopantothenoyl-L-cysteine (R04391, EC 2.7.1.33). Catalysed by type III pantothenate kinase: AN936_09220.

## Modules complete in this genome
* Valine/isoleucine biosynthesis, pyruvate => valine / 2-oxobutanoate => isoleucine (M00019)
* Coenzyme A biosynthesis, pantothenate => CoA (M00120)
